KBase model GCF_001676765.1: Lysine biosynthesis
Organism: Mesorhizobium loti NZP2037
10 reactions and 8 genes.
The model file names no subsystems; reactions are grouped by the subsystem or pathway that their identifiers have in BiGG, VMH, KEGG or MetaCyc, so a group may be only a fragment of its pathway.

1. L-2-Aminoadipate:2-oxoglutarate aminotransferase (rxn01423_c0), EC 2.6.1.39
   2-Oxoglutarate + L-2-Aminoadipate <=> L-Glutamate + 2-Oxoadipate  (cytosol)
   Genes: A9174_RS17410

2. N6-Acetyl-LL-2,6-diaminoheptanedioate amidohydrolase (rxn01972_c0), EC 3.5.1.47
   H2O + N-acetyl-LL-2,6-diaminopimelate <=> Acetate + LL-2,6-Diaminopimelate  (cytosol)
   Genes: A9174_RS07710 and A9174_RS26680

3. LL-2,6-Diaminoheptanedioate 2-epimerase (rxn01974_c0), EC 5.1.1.7
   LL-2,6-Diaminopimelate <=> meso-2,6-Diaminopimelate  (cytosol)
   Genes: A9174_RS04990

4. UDP-N-acetylmuramoyl-L-alanyl-D-glutamate:(L)-meso-2,6-diaminoheptanedioate gamma-ligase (ADP-forming) (rxn02011_c0), EC 6.3.2.13
   ATP + meso-2,6-Diaminopimelate + UDP-N-acetylmuramoyl-L-alanyl-D-glutamate => ADP + Phosphate + H+ + UDP-N-acetylmuramoyl-L-alanyl-D-gamma-glutamyl-meso-2-6-diaminopimelate  (cytosol)
   Genes: A9174_RS18410

5. UDP-N-acetylmuramoyl-L-alanyl-D-glutamyl-meso-2,6-diaminoheptanedioate:D-alanyl-D-alanine ligase(ADP-forming) (rxn03164_c0), EC 6.3.2.10, 6.3.2.15
   ATP + Ala-Ala + UDP-N-acetylmuramoyl-L-alanyl-D-gamma-glutamyl-meso-2-6-diaminopimelate => ADP + Phosphate + H+ + UDP-N-acetylmuramoyl-L-alanyl-D-glutamyl-6-carboxy-L-lysyl-D-alanyl- D-alanine  (cytosol)

6. meso-2,6-diaminoheptanedioate carboxy-lyase (L-lysine-forming) (rxn00313_c0), EC 4.1.1.20
   H+ + meso-2,6-Diaminopimelate => CO2 + L-Lysine  (cytosol)
   Genes: A9174_RS08000

7. N-Succinyl-LL-2,6-diaminoheptanedioate amidohydrolase (rxn01973_c0), EC 3.5.1.18
   H2O + N-Succinyl-L-2,6-diaminopimelate <=> Succinate + LL-2,6-Diaminopimelate  (cytosol)
   Genes: A9174_RS03040

8. rxn03012 (rxn03012_c0), EC 3.5.99.-
   L-2-Amino-6-oxopimelate => H2O + H+ + tetrahydrodipicolinate  (cytosol)

9. Succinyl-CoA:2,3,4,5-tetrahydropyridine-2,6-dicarboxylate N-succinyltransferase (rxn03031_c0), EC 2.3.1.117
   CoA + N-Succinyl-L-2-amino-6-oxopimelate => H2O + Succinyl-CoA + tetrahydrodipicolinate  (cytosol)
   Genes: A9174_RS03065

10. 2,3,4,5-Tetrahydrodipicolinate:NADP+ oxidoreductase (rxn02929_c0), EC 1.3.1.26
   NADPH + H+ + Dihydrodipicolinate => NADP + tetrahydrodipicolinate  (cytosol)

Genes: A9174_RS04990, A9174_RS17410, A9174_RS07710, A9174_RS26680, A9174_RS18410, A9174_RS08000, A9174_RS03065, A9174_RS03040